Cardiolipin Biosynthesis CL(20:5(5Z,8Z,11Z,14Z,17Z)/16:0/18:4(6Z,9Z,12Z,15Z)/18:2(9Z,12Z)) (SMP0313054)

Organism: Mus musculus
Category: Metabolite Pathway / Metabolic

Summary
Cardiolipin (CL) is an important component of the inner mitochondrial membrane where it constitutes about 20% of the total lipid composition. It is essential for the optimal function of numerous enzymes that are involved in mitochondrial energy metabolism (Wikipedia). Cardiolipin biosynthesis occurs mainly in the mitochondria, but there also exists an alternative synthesis route for CDP-diacylglycerol that takes place in the endoplasmic reticulum. This second route may supplement this pathway. All membrane-localized enzymes are coloured dark green in the image. First, dihydroxyacetone phosphate (or glycerone phosphate) from glycolysis is used by the cytosolic enzyme glycerol-3-phosphate dehydrogenase [NAD(+)] to synthesize sn-glycerol 3-phosphate. Second, the mitochondrial outer membrane enzyme glycerol-3-phosphate acyltransferase esterifies an acyl-group to the sn-1 position of sn-glycerol 3-phosphate to form 1-acyl-sn-glycerol 3-phosphate (lysophosphatidic acid or LPA). Third, the enzyme 1-acyl-sn-glycerol-3-phosphate acyltransferase converts LPA into phosphatidic acid (PA or 1,2-diacyl-sn-glycerol 3-phosphate) by esterifying an acyl-group to the sn-2 position of the glycerol backbone. PA is then transferred to the inner mitochondrial membrane to continue cardiolipin synthesis. Fourth, magnesium-dependent phosphatidate cytidylyltransferase catalyzes the conversion of PA into CDP-diacylglycerol. Fifth, CDP-diacylglycerol--glycerol-3-phosphate 3-phosphatidyltransferase synthesizes phosphatidylglycerophosphate (PGP). Sixth, phosphatidylglycerophosphatase and protein-tyrosine phosphatase dephosphorylates PGP to form phosphatidylglycerol (PG). Last, cardiolipin synthase catalyzes the synthesis of cardiolipin by transferring a phosphatidyl group from a second CDP-diacylglycerol to PG. It requires a divalent metal cation cofactor.

Proteins
Glycerol-3-phosphate dehydrogenase [NAD(+)], cytoplasmic (Gpd1, P13707); Glycerol-3-phosphate dehydrogenase [NAD(+)], cytoplasmic (Gpd1, Q5DTS5); 1-Acyl-sn-glycerol-3-phosphate acyltransferase epsilon (Agpat5, Q9D1E8); 1-acyl-sn-glycerol-3-phosphate acyltransferase epsilon (Agpat5, Q8CGN6); Phosphatidate cytidylyltransferase 2 (Cds2, Q99L43); Phosphatidate cytidylyltransferase 2 (Cds2, Q6NSU1); CDP-diacylglycerol--glycerol-3-phosphate 3-phosphatidyltransferase, mitochondrial (Pgs1, Q8BHF7); CDP-diacylglycerol--glycerol-3-phosphate 3-phosphatidyltransferase, mitochondrial (Pgs1, Q8R4R7); Phosphatidylglycerophosphatase and protein-tyrosine phosphatase 1 (Ptpmt1, Q66GT5); Phosphatidylglycerophosphatase and protein-tyrosine phosphatase 1 (Ptpmt1, Q9D622); Glycerol-3-phosphate acyltransferase; Cardiolipin synthase

Genes in the diagram
Gpam, Crls1

Metabolites
Coenzyme A; Cytidine monophosphate; Cytidine triphosphate; Dihydroxyacetone phosphate; Eicosapentaenoyl-CoA; Glycerol 3-phosphate; Hydrogen Ion; LysoPA(20:5(5Z,8Z,11Z,14Z,17Z)/0:0); NAD; NADH; PA(20:5(5Z,8Z,11Z,14Z,17Z)/16:0); PG(16:0/16:0); Phosphate; Pyrophosphate; Water

Reactions among these elements
1. Dihydroxyacetone phosphate + NADH => Glycerol 3-phosphate + NAD; enzyme: Glycerol-3-phosphate dehydrogenase [NAD(+)], cytoplasmic (Gpd1)
2. Eicosapentaenoyl-CoA + Glycerol 3-phosphate => Coenzyme A + LysoPA(20:5(5Z,8Z,11Z,14Z,17Z)/0:0); enzyme: Glycerol-3-phosphate acyltransferase (Gpam)

References
PMID 3027100, PMID 3755721, PMID 3015943, PMID 1721057, PMID 16682971, PMID 16141072